A KEGG organism pathway
Organism: Virgibacillus sp. MSP4-1 (Prokaryotes > Bacteria > Bacilli > Virgibacillus)
Derived from the reference map by orthology, which does not show that the pathway is active here.

Reaction sequence 1
1. IMP => Xanthosine 5'-phosphate. IMP + NAD+ + H2O <=> Xanthosine 5'-phosphate + NADH + H+ (R01130, EC 1.1.1.205). Catalysed by IMP dehydrogenase: guaB (GWK91_13185).
2. Xanthosine 5'-phosphate => GMP. ATP + Xanthosine 5'-phosphate + Ammonia <=> AMP + Diphosphate + GMP (R01230, EC 6.3.5.2). Catalysed by GMP synthase (glutamine-hydrolysing): guaA (GWK91_15265). Alternatively: ATP + Xanthosine 5'-phosphate + L-Glutamine + H2O <=> AMP + Diphosphate + GMP + L-Glutamate (R01231, EC 6.3.5.2). Catalysed by GMP synthase (glutamine-hydrolysing): guaA.
3. GMP <=> GDP. ATP + GMP <=> ADP + GDP (R00332, EC 2.7.4.8). Catalysed by guanylate kinase: GWK91_04210.
4. GDP <=> GTP. ATP + GDP <=> ADP + GTP (R00330, EC 2.7.4.6). Catalysed by nucleoside-diphosphate kinase: GWK91_06325.

Reaction sequence 2
1. IMP => N6-(1,2-Dicarboxyethyl)-AMP. GTP + IMP + L-Aspartate <=> GDP + Orthophosphate + N6-(1,2-Dicarboxyethyl)-AMP (R01135, EC 6.3.4.4). Catalysed by adenylosuccinate synthase: GWK91_13010.
2. N6-(1,2-Dicarboxyethyl)-AMP => AMP. N6-(1,2-Dicarboxyethyl)-AMP <=> Fumarate + AMP (R01083, EC 4.3.2.2). Catalysed by adenylosuccinate lyase: purB (GWK91_15295).
3. AMP <=> ADP. ATP + AMP <=> 2 ADP (R00127, EC 2.7.4.3). Catalysed by adenylate kinase: GWK91_13930.
4. ADP <=> ATP. ATP + NDP <=> ADP + Nucleoside triphosphate (R00331, EC 2.7.4.6). Catalysed by nucleoside-diphosphate kinase: GWK91_06325.

Reaction sequence 3
1. ADP => dADP. dADP + Thioredoxin disulfide + H2O <=> Thioredoxin + ADP (R02017, EC 1.17.4.1). Catalysed by ribonucleoside-diphosphate reductase alpha chain: GWK91_07135, GWK91_15120; ribonucleoside-diphosphate reductase beta chain: GWK91_06945, GWK91_15130.
2. dADP <=> dATP. ATP + dADP <=> ADP + dATP (R01137, EC 2.7.4.6). Catalysed by nucleoside-diphosphate kinase: GWK91_06325.
3. New starting compound: GDP => dGDP. dGDP + Thioredoxin disulfide + H2O <=> GDP + Thioredoxin (R02019, EC 1.17.4.1). Catalysed by ribonucleoside-diphosphate reductase alpha chain: GWK91_07135, GWK91_15120; ribonucleoside-diphosphate reductase beta chain: GWK91_06945, GWK91_15130.
4. dGDP <=> dGTP. ATP + dGDP <=> ADP + dGTP (R01857, EC 2.7.4.6). Catalysed by nucleoside-diphosphate kinase: GWK91_06325.
5. New starting compound: CDP => dCDP. dCDP + Thioredoxin disulfide + H2O <=> Thioredoxin + CDP (R02024, EC 1.17.4.1). Catalysed by ribonucleoside-diphosphate reductase alpha chain: GWK91_07135, GWK91_15120; ribonucleoside-diphosphate reductase beta chain: GWK91_06945, GWK91_15130.
6. dCDP => dCTP. ATP + dCDP <=> ADP + dCTP (R02326, EC 2.7.4.6). Catalysed by nucleoside-diphosphate kinase: GWK91_06325.
7. New starting compound: UDP => dUDP. dUDP + Thioredoxin disulfide + H2O <=> Thioredoxin + UDP (R02018, EC 1.17.4.1). Catalysed by ribonucleoside-diphosphate reductase alpha chain: GWK91_07135, GWK91_15120; ribonucleoside-diphosphate reductase beta chain: GWK91_06945, GWK91_15130.
8. dUDP => dUTP. ATP + dUDP <=> ADP + dUTP (R02331, EC 2.7.4.6). Catalysed by nucleoside-diphosphate kinase: GWK91_06325.

Reaction sequence 4 (genes listed for only part of it)
1. AMP => IMP. Reaction R00181. No gene is listed for this step.
2. IMP => Inosine. IMP + H2O <=> Inosine + Orthophosphate (R01126, EC 3.1.3.5). Catalysed by 5'-nucleotidase: GWK91_05415.
3. From the substrate of step 1: AMP => Adenosine. AMP + H2O <=> Adenosine + Orthophosphate (R00183, EC 3.1.3.5). Catalysed by 5'-nucleotidase: GWK91_05415.
4. Adenosine => Inosine. Adenosine + H2O <=> Inosine + Ammonia (R01560, EC 3.5.4.4). Catalysed by purine-nucleoside/S-methyl-5'-thioadenosine phosphorylase / adenosine deaminase: pgeF (GWK91_04130).
5. Inosine <=> Hypoxanthine. Inosine + Orthophosphate <=> Hypoxanthine + alpha-D-Ribose 1-phosphate (R01863, EC 2.4.2.1). Catalysed by purine-nucleoside phosphorylase: GWK91_06650; purine-nucleoside phosphorylase: deoD (GWK91_09210); purine-nucleoside/S-methyl-5'-thioadenosine phosphorylase / adenosine deaminase: pgeF.
6. Hypoxanthine => Xanthine. Reaction R01768 or R01769. No gene is listed for this step.
7. Xanthine => Urate. Reaction R02103 or R02107. No gene is listed for this step.

Reaction sequence 5 (genes listed for only part of it)
1. GMP => Guanosine. GMP + H2O <=> Guanosine + Orthophosphate (R01227, EC 3.1.3.5). Catalysed by 5'-nucleotidase: GWK91_05415.
2. Guanosine <=> Guanine. Guanosine + Orthophosphate <=> Guanine + alpha-D-Ribose 1-phosphate (R02147, EC 2.4.2.1). Catalysed by purine-nucleoside phosphorylase: GWK91_06650; purine-nucleoside phosphorylase: deoD; purine-nucleoside/S-methyl-5'-thioadenosine phosphorylase / adenosine deaminase: pgeF.
3. Guanine => Xanthine. Guanine + H2O <=> Xanthine + Ammonia (R01676, EC 3.5.4.3). Catalysed by guanine deaminase: GWK91_09740.
4. Xanthine => Urate. Reaction R02103 or R02107. No gene is listed for this step.

Further reactions
* 1-(5'-Phosphoribosyl)-5-amino-4-(N-succinocarboxamide)-imidazole <=> 1-(5'-Phosphoribosyl)-5-amino-4-imidazolecarboxamide. 1-(5'-Phosphoribosyl)-5-amino-4-(N-succinocarboxamide)-imidazole <=> Fumarate + 1-(5'-Phosphoribosyl)-5-amino-4-imidazolecarboxamide (R04559, EC 4.3.2.2). Catalysed by adenylosuccinate lyase: purB.
* 1-(5'-Phosphoribosyl)-5-amino-4-imidazolecarboxamide => 1-(5'-Phosphoribosyl)-5-formamido-4-imidazolecarboxamide. 10-Formyltetrahydrofolate + 1-(5'-Phosphoribosyl)-5-amino-4-imidazolecarboxamide <=> Tetrahydrofolate + 1-(5'-Phosphoribosyl)-5-formamido-4-imidazolecarboxamide (R04560, EC 2.1.2.3). Catalysed by phosphoribosylaminoimidazolecarboxamide formyltransferase / IMP cyclohydrolase: purH (GWK91_13990).
* 1-(5'-Phosphoribosyl)-5-formamido-4-imidazolecarboxamide <=> IMP. IMP + H2O <=> 1-(5'-Phosphoribosyl)-5-formamido-4-imidazolecarboxamide (R01127, EC 3.5.4.10). Catalysed by phosphoribosylaminoimidazolecarboxamide formyltransferase / IMP cyclohydrolase: purH.
* D-Ribose 5-phosphate => 5-Phospho-alpha-D-ribose 1-diphosphate. ATP + D-Ribose 5-phosphate <=> AMP + 5-Phospho-alpha-D-ribose 1-diphosphate (R01049, EC 2.7.6.1). Catalysed by ribose-phosphate pyrophosphokinase: GWK91_13445.
* 1-(5'-Phosphoribosyl)-5-amino-4-imidazolecarboxamide <=> 5-Amino-4-imidazolecarboxyamide. 1-(5'-Phosphoribosyl)-5-amino-4-imidazolecarboxamide + Diphosphate <=> 5-Amino-4-imidazolecarboxyamide + 5-Phospho-alpha-D-ribose 1-diphosphate (R04378, EC 2.4.2.7). Catalysed by adenine phosphoribosyltransferase: GWK91_07920.
* Adenine => Hypoxanthine. Adenine + H2O <=> Hypoxanthine + Ammonia (R01244, EC 3.5.4.2). Catalysed by adenine deaminase: GWK91_15305.
* Hypoxanthine => IMP. IMP + Diphosphate <=> Hypoxanthine + 5-Phospho-alpha-D-ribose 1-diphosphate (R01132, EC 2.4.2.8). Catalysed by hypoxanthine phosphoribosyltransferase: hpt (GWK91_13540).
* Adenine <=> Deoxyadenosine. Deoxyadenosine + Orthophosphate <=> Adenine + 2-Deoxy-D-ribose 1-phosphate (R02557, EC 2.4.2.1). Catalysed by purine-nucleoside phosphorylase: GWK91_06650; purine-nucleoside phosphorylase: deoD.
* Deoxyadenosine => dAMP. ATP + Deoxyadenosine <=> ADP + dAMP (R02089, EC 2.7.1.76). Catalysed by deoxyadenosine/deoxycytidine kinase: GWK91_13215.
* dAMP <=> dADP. ATP + dAMP <=> ADP + dADP (R01547, EC 2.7.4.3). Catalysed by adenylate kinase: GWK91_13930.
* dAMP <=> Deoxyadenosine. dAMP + H2O <=> Deoxyadenosine + Orthophosphate (R02088, EC 3.1.3.5). Catalysed by 5'-nucleotidase: GWK91_05415.
* Deoxyinosine <=> Hypoxanthine. Deoxyinosine + Orthophosphate <=> Hypoxanthine + 2-Deoxy-D-ribose 1-phosphate (R02748, EC 2.4.2.1). Catalysed by purine-nucleoside phosphorylase: GWK91_06650; purine-nucleoside phosphorylase: deoD.
* AMP <=> Adenine. AMP + Diphosphate <=> Adenine + 5-Phospho-alpha-D-ribose 1-diphosphate (R00190, EC 2.4.2.7). Catalysed by adenine phosphoribosyltransferase: GWK91_07920.
* Adenosine <=> Adenine. Adenosine + Orthophosphate <=> Adenine + alpha-D-Ribose 1-phosphate (R01561, EC 2.4.2.1). Catalysed by purine-nucleoside phosphorylase: GWK91_06650; purine-nucleoside phosphorylase: deoD; purine-nucleoside/S-methyl-5'-thioadenosine phosphorylase / adenosine deaminase: pgeF.
* Xanthine => Xanthosine 5'-phosphate. Xanthosine 5'-phosphate + Diphosphate <=> Xanthine + 5-Phospho-alpha-D-ribose 1-diphosphate (R02142, EC 2.4.2.22, 2.4.2.8). Catalysed by hypoxanthine phosphoribosyltransferase: hpt; xanthine phosphoribosyltransferase: GWK91_02455.
* Xanthosine 5'-phosphate => Xanthosine. Xanthosine 5'-phosphate + H2O <=> Xanthosine + Orthophosphate (R02719, EC 3.1.3.5). Catalysed by 5'-nucleotidase: GWK91_05415.
* Xanthosine <=> Xanthine. Xanthosine + Orthophosphate <=> Xanthine + alpha-D-Ribose 1-phosphate (R02297, EC 2.4.2.1). Catalysed by purine-nucleoside phosphorylase: GWK91_06650; purine-nucleoside phosphorylase: deoD.
* P1,P4-Bis(5'-adenosyl)tetraphosphate => ADP. P1,P4-Bis(5'-adenosyl)tetraphosphate + H2O <=> 2 ADP (R00125, EC 3.6.1.41). Catalysed by bis(5'-nucleosyl)-tetraphosphatase (symmetrical): GWK91_07670.
* GMP => IMP. IMP + Ammonia + NADP+ <=> GMP + NADPH + H+ (R01134, EC 1.7.1.7). Catalysed by GMP reductase: guaC (GWK91_02285).
* Guanine => GMP. GMP + Diphosphate <=> Guanine + 5-Phospho-alpha-D-ribose 1-diphosphate (R01229, EC 2.4.2.22, 2.4.2.8). Catalysed by hypoxanthine phosphoribosyltransferase: hpt; xanthine phosphoribosyltransferase: GWK91_02455.
* dGTP => dGMP. dGTP + H2O <=> dGMP + Diphosphate (R01855, EC 3.6.1.-). Catalysed by XTP/dITP diphosphohydrolase: GWK91_08260, GWK91_10780.
* dGMP <=> Deoxyguanosine. dGMP + H2O <=> Deoxyguanosine + Orthophosphate (R01968, EC 3.1.3.5). Catalysed by 5'-nucleotidase: GWK91_05415.
* Deoxyguanosine <=> dGMP. ATP + Deoxyguanosine <=> ADP + dGMP (R01967, EC 2.7.1.113). Catalysed by deoxyguanosine kinase: GWK91_13220.
* dGMP <=> dGDP. ATP + dGMP <=> ADP + dGDP (R02090, EC 2.7.4.8). Catalysed by guanylate kinase: GWK91_04210.
* N6-Succino-2-amino-2'-deoxyadenylate => dZMP. N6-Succino-2-amino-2'-deoxyadenylate <=> dZMP + Fumarate (R12851, EC 4.3.2.2). Catalysed by adenylosuccinate lyase: purB.
* dZMP => dZDP. dZMP + ATP <=> dZDP + ADP (R12852, EC 2.7.4.8). Catalysed by guanylate kinase: GWK91_04210.
* dZDP => dZTP. dZDP + ATP <=> dZTP + ADP (R12853, EC 2.7.4.6). Catalysed by nucleoside-diphosphate kinase: GWK91_06325.
* Deoxyguanosine <=> Guanine. Deoxyguanosine + Orthophosphate <=> Guanine + 2-Deoxy-D-ribose 1-phosphate (R01969, EC 2.4.2.1). Catalysed by purine-nucleoside phosphorylase: GWK91_06650; purine-nucleoside phosphorylase: deoD.
* GTP => Guanosine 3'-diphosphate 5'-triphosphate. ATP + GTP <=> AMP + Guanosine 3'-diphosphate 5'-triphosphate (R00429, EC 2.7.6.5). Catalysed by GTP diphosphokinase / guanosine-3',5'-bis(diphosphate) 3'-diphosphatase: GWK91_07915; GTP pyrophosphokinase: GWK91_01460.
* Guanosine 3',5'-bis(diphosphate) <=> GDP. Guanosine 3',5'-bis(diphosphate) + H2O <=> GDP + Diphosphate (R00336, EC 3.1.7.2). Catalysed by GTP diphosphokinase / guanosine-3',5'-bis(diphosphate) 3'-diphosphatase: GWK91_07915.
* ITP => IDP. ITP + H2O <=> IDP + Orthophosphate (R00719, EC 3.6.1.73). Catalysed by inosine/xanthosine triphosphatase: GWK91_08895.
* IDP <=> ITP. ATP + IDP <=> ADP + ITP (R00722, EC 2.7.4.6). Catalysed by nucleoside-diphosphate kinase: GWK91_06325.
* ITP => IMP. ITP + H2O <=> IMP + Diphosphate (R00720, EC 3.6.1.66). Catalysed by XTP/dITP diphosphohydrolase: GWK91_08260, GWK91_10780.
* ADP-ribose => D-Ribose 5-phosphate. ADP-ribose + H2O <=> AMP + D-Ribose 5-phosphate (R01054, EC 3.6.1.13, 3.6.1.-). Catalysed by ADP-ribose diphosphatase: GWK91_06685.
* alpha-D-Ribose 1-phosphate <=> D-Ribose 5-phosphate (R01057, EC 5.4.2.2, 5.4.2.7). Catalysed by phosphoglucomutase: GWK91_10400; phosphopentomutase: deoB (GWK91_06655).
* XTP => Xanthosine 5'-phosphate. XTP + H2O <=> Xanthosine 5'-phosphate + Diphosphate (R02720, EC 3.6.1.66). Catalysed by XTP/dITP diphosphohydrolase: GWK91_08260, GWK91_10780.
* dIDP <=> dITP. ATP + dIDP <=> ADP + dITP (R03530, EC 2.7.4.6). Catalysed by nucleoside-diphosphate kinase: GWK91_06325.
* dITP => 2'-Deoxyinosine 5'-phosphate. dITP + H2O <=> 2'-Deoxyinosine 5'-phosphate + Diphosphate (R03531, EC 3.6.1.66). Catalysed by XTP/dITP diphosphohydrolase: GWK91_08260, GWK91_10780.
* 2',3'-Cyclic AMP => 3'-AMP. 2',3'-Cyclic AMP + H2O <=> 3'-AMP (R03537, EC 3.1.4.16). Catalysed by 2',3'-cyclic-nucleotide 2'-phosphodiesterase: GWK91_04850.
* 2',3'-Cyclic GMP => Guanosine 3'-phosphate. 2',3'-Cyclic GMP + H2O <=> Guanosine 3'-phosphate (R05135, EC 3.1.4.16). Catalysed by 2',3'-cyclic-nucleotide 2'-phosphodiesterase: GWK91_04850.
* Sulfate => Adenylyl sulfate. ATP + Sulfate <=> Diphosphate + Adenylyl sulfate (R00529, EC 2.7.7.4). Catalysed by sulfate adenylyltransferase: sat (GWK91_10975).
* Adenylyl sulfate => 3'-Phosphoadenylyl sulfate. ATP + Adenylyl sulfate <=> ADP + 3'-Phosphoadenylyl sulfate (R00509, EC 2.7.1.25). Catalysed by adenylylsulfate kinase: cysC (GWK91_10965).

The pathway described above: Purine metabolism - Virgibacillus sp. MSP4-1
KEGG pathway vim00230
Class: Metabolism > Nucleotide metabolism

Modules complete in this genome
* Adenine ribonucleotide biosynthesis, IMP => ADP,ATP (M00049)
* Guanine ribonucleotide biosynthesis, IMP => GDP,GTP (M00050)
* Deoxyribonucleotide biosynthesis, ADP/GDP/CDP/UDP => dATP/dGTP/dCTP/dUTP (M00053)
* PRPP biosynthesis, ribose-5P => PRPP (M00005)
